AGORA2 Escherichia coli KTE12: Pyrimidine catabolism
Organism: Escherichia coli KTE12
16 reactions and 20 genes.

reaction | equation | compartment | EC | gene rule | PMID
ATP:2-deoxy-5-hydroxymethylcytidine-5-diphosphate phosphotransferase | 2-Deoxy-5-hydroxymethylcytidine-5-diphosphate + ATP ⇌ 2-Deoxy-5-hydroxymethylcytidine-5-triphosphate + ADP | cytosol | - | WP_000963837.1 | -
Cytosine Deaminase | cytosine + H2O + H+ → Ammonium + uracil | cytosol | 3.5.4.1 | WP_001299008.1 or WCQ_RS18375 | -
Pyrimidine-Nucleoside Phosphorylase (Uracil) | phosphate + Uridine ⇌ alpha-D-Ribose 1-phosphate + uracil | cytosol | 2.4.2.2, 2.4.2.3 | WCQ_RS00730 or WP_000045180.1 | -
dCTP aminohydrolase (dUMP-forming) | dCTP + 2 H2O → dUMP + Ammonium + Diphosphate | cytosol | - | WCQ_RS09305 or WP_000553559.1 | -
5-Nucleotidase (dUMP) | dUMP + H2O → Deoxyuridine + phosphate | cytosol | 3.1.3.5, 3.1.3.89 | WCQ_RS17695 or WCQ_RS06295 | -
Dihydropyrimidinase (5, 6-Dihydrouracil) | 5,6-dihydrouracil + H2O → N-carbamoyl-beta-alaninate + H+ | cytosol | 3.5.2.2 | WCQ_RS21315 or WCQ_RS22600 or WCQ_RS22550 | -
Dihydropyrimidinase (Dihydrothymine) | 5,6-dihydrothymine + H2O → 3-Ureidoisobutyrate + H+ | cytosol | 3.5.2.2 | WCQ_RS22600 or WCQ_RS21315 or WCQ_RS22550 | -
DUTP Diphosphatase | dUTP + H2O → dUMP + H+ + Diphosphate | cytosol | 3.6.1.-, 3.6.1.23, 3.6.1.9 | (WP_000976070.1 or WCQ_RS01945) or (WCQ_RS04675 or WP_001305111.1 or WP_000892317.1) | -
5-Methylcytosine aminohydrolase | 5-Methylcytosine + H2O + H+ → Ammonium + Thymine | cytosol | 3.5.4.1 | WCQ_RS18375 or WP_001299008.1 | -
Thymidine Phosphorylase | phosphate + Thymidine ⇌ 2-Deoxy-D-ribose 1-phosphate + Thymine | cytosol | 2.4.2.2, 2.4.2.4 | WP_000477808.1 or WCQ_RS20270 | -
5-Nucleotidase (UMP) | H2O + UMP → phosphate + Uridine | cytosol | 3.1.3.5 | WCQ_RS17695 | -
5-Nucleotidase (dCMP) | dCMP + H2O → Deoxycytidine + phosphate | cytosol | 3.1.3.5, 3.1.3.89 | WCQ_RS17695 | -
Deoxycytidine Deaminase | Deoxycytidine + H2O + H+ → Deoxyuridine + Ammonium | cytosol | 3.5.4.5 | (WP_000553559.1 or WCQ_RS09305) or WCQ_RS17485 | -
5-Nucleotidase (CMP) | CMP + H2O → Cytidine + phosphate | cytosol | 3.1.3.5, 3.1.3.91 | WCQ_RS17695 | -
Cytidine Deaminase | Cytidine + H2O + H+ → Ammonium + Uridine | cytosol | 3.5.4.5 | (WCQ_RS09305 or WP_000553559.1) or WCQ_RS17485 | -
5-Nucleotidase (dTMP) | dTMP + H2O → phosphate + Thymidine | cytosol | 3.1.3.35, 3.1.3.5, 3.1.3.89 | WCQ_RS17695 | -